Pentose and glucuronate interconversions in Priestia megaterium NBRC 15308 = ATCC 14581
Subsystem of KBase model GCF_000832985.1, a genome-scale metabolic model of Priestia megaterium NBRC 15308 = ATCC 14581. It holds 9 reactions and 15 genes.
The model file names no subsystems; reactions are grouped by the subsystem or pathway that their identifiers have in BiGG, VMH, KEGG or MetaCyc, so a group may be only a fragment of its pathway.

1. ATP:D-ribulose 5-phosphotransferase (rxn01114_c0), EC 2.7.1.16, 2.7.1.47
   ATP + D-Ribulose ⇌ ADP + H+ + D-Ribulose5-phosphate  (cytosol)
   Genes: BG04_RS02465

2. D-xylose aldose-ketose-isomerase (rxn01044_c0), EC 5.3.1.5
   Xylose ⇌ D-Lyxulose  (cytosol)
   Genes: BG04_RS20755

3. ATP:D-xylulose 5-phosphotransferase (rxn01199_c0), EC 2.7.1.17
   ATP + D-Lyxulose ⇌ ADP + H+ + D-Xylulose5-phosphate  (cytosol)
   Genes: BG04_RS20760

4. L-ribulose-5-phosphate 4-epimerase (rxn04082_c0), EC 5.1.3.4
   L-ribulose-5-phosphate ⇌ D-Xylulose5-phosphate  (cytosol)
   Genes: BG04_RS02460

5. UTP:alpha-D-glucose-1-phosphate uridylyltransferase (rxn00213_c0), EC 2.7.7.9
   UTP + Glucose-1-phosphate ⇌ PPi + UDP-glucose  (cytosol)
   Genes: BG04_RS21845 and BG04_RS17080 and BG04_RS10690 and BG04_RS18900 and BG04_RS17190

6. 2,5-dioxopentanoate:NADP+ 5-oxidoreductase (rxn00196_c0), EC 1.2.1.26, 1.2.1.3
   H2O + NADP + 2,5-Dioxopentanoate → NADPH + 2-Oxoglutarate + 2 H+  (cytosol)
   Genes: BG04_RS20050

7. L-Arabitol:NADP+ 1-oxidoreductase (rxn01291_c0), EC 1.1.1.21
   NADP + L-Lyxitol ⇌ NADPH + H+ + L-Arabinose  (cytosol)
   Genes: BG04_RS19050 and BG04_RS19345 and BG04_RS16035 and BG04_RS16750

8. L-Arabinose aldose-ketose-isomerase (rxn01292_c0), EC 5.3.1.4
   L-Arabinose ⇌ L-Ribulose  (cytosol)
   Genes: BG04_RS02455

9. ATP:L-ribulose 5-phosphotransferase (rxn01763_c0), EC 2.7.1.16
   ATP + L-Ribulose ⇌ ADP + H+ + L-ribulose-5-phosphate  (cytosol)
   Genes: BG04_RS02465